119856.8 (emmamglass/PATHGENN): Exchange and demand reactions
Organism: Francisella tularensis subsp. tularensis
45 reactions.

Boundary reactions, extracellular, both ways: L-Histidine; L-Valine; Thyminose; Adenosine; Na+; Pyridoxol; PAN; L-Tyrosine; Phosphate; Citrulline; Cl-; Oxaloacetate; Mn2+; L-Cysteine; K+; L-Methionine; Riboflavin; Thiamin; BIOT; Co2+; L-Proline; Fe2+; L-Phenylalanine; Deoxycytidine; L-Tryptophan; L-Leucine; Mg; Citrate; Folate; Ca2+; H+; H2O; L-Alanine; L-Arginine; L-Asparagine; L-Aspartate; L-Glutamine; L-Glutamate; Glycine; L-Isoleucine; L-Lysine; L-Serine; L-Threonine; D-Glucose.
Boundary reactions, cytosol, leaves the system: Biomass.